Methionine Metabolism in Staphylococcus vitulinus F1028
Subsystem of EMBL GEMs Staphylococcus vitulinus F1028, a genome-scale metabolic model of Staphylococcus vitulinus F1028. It holds 22 reactions and 15 genes.
The model file names no subsystems; reactions are grouped by the subsystem or pathway that their identifiers have in BiGG, VMH, KEGG or MetaCyc, so a group may be only a fragment of its pathway.

1. Homoserine O trans acetylase (HSERTA), EC 2.3.1.31
   Acetyl-CoA + L-Homoserine ⇌ Coenzyme A + O Acetyl L homoserine  (cytosol)
   Genes: metX or I6J10_RS00710

2. O acetylhomoserine  thiol  lyase (AHSERL2), EC 2.5.1.49
   Hydrogen sulfide + O Acetyl L homoserine → Acetate + H+ + L-Homocysteine  (cytosol)
   Genes: I6J10_RS00710

3. Cystathionine beta synthase (CYSTS), EC 4.2.1.22
   L-Homocysteine + L-Serine → L-Cystathionine + H2O  (cytosol)
   Genes: I6J10_RS04845

4. Cystathionine b-lyase (CYSTL), EC 4.4.1.8
   L-Cystathionine + H2O → L-Homocysteine + Ammonium + Pyruvate  (cytosol)
   Genes: I6J10_RS03560 or metC

5. Homocysteine S-methyltransferase (HCYSMT), EC 2.1.1.10
   S-Adenosyl-L-methionine + L-Homocysteine → S-Adenosyl-L-homocysteine + H+ + L-Methionine  (cytosol)
   Genes: WP_016911748.1 or WP_016913018.1

6. S-adenosylhomocysteine nucleosidase (AHCYSNS), EC 3.2.2.9
   S-Adenosyl-L-homocysteine + H2O → Adenine + S-Ribosyl-L-homocysteine  (cytosol)
   Genes: WP_016910837.1

7. S-ribosylhomocysteine cleavage enzyme (RHCCE), EC 4.4.1.21
   S-Ribosyl-L-homocysteine → 4,5-dihydroxy-2,3-pentanedione + L-Homocysteine  (cytosol)
   Genes: WP_016911951.1

8. 4,5-dihydroxy-2,3-pentanedione cyclization (spontaneous) (DHPTDCs)
   4,5-dihydroxy-2,3-pentanedione → H2O + 4-hydroxy-5-methyl-3(2H)-furanone  (cytosol)
   Genes: none (spontaneous)

9. Homocysteine Methyltransferase (HCYSMT2), EC 2.1.1.10
   L-Homocysteine + S-Methyl-L-methionine → H+ + 2 L-Methionine  (cytosol)
   Genes: WP_016913018.1

10. Methionine adenosyltransferase (METAT), EC 2.5.1.6
   ATP + H2O + L-Methionine → S-Adenosyl-L-methionine + Phosphate + Diphosphate  (cytosol)

11. Cytosine 5 methyltransferase (CYTOM), EC 2.1.1.37
   S-Adenosyl-L-methionine + Cytosine ⇌ S-Adenosyl-L-homocysteine + H+ + 5-Methylcytosine  (cytosol)

12. Methionine g lyase (METGL), EC 4.4.1.11
   H2O + L-Methionine → 2-Oxobutanoate + Ammonium + Methanethiol  (cytosol)
   Genes: WP_016912284.1

13. Methionine oxidation (spontaneous) (METOX1s)
   Hydrogen peroxide + L-Methionine → H2O + L-Methionine Sulfoxide  (cytosol)
   Genes: none (spontaneous)

14. L-methionine-S-oxide reductase (METSOXR1), EC 1.8.4.14
   L-Methionine Sulfoxide + Reduced thioredoxin → H2O + L-Methionine + Oxidized thioredoxin  (cytosol)
   Genes: WP_016912098.1

15. Methionine oxidation 2 (spontaneous) (METOX2s)
   Hydrogen peroxide + L-Methionine → H2O + L-methionine-R-sulfoxide  (cytosol)
   Genes: none (spontaneous)

16. L-methionine-R-sulfoxide reductase (METSOXR2), EC 1.8.4.14
   L-methionine-R-sulfoxide + Reduced thioredoxin → H2O + L-Methionine + Oxidized thioredoxin  (cytosol)
   Genes: WP_016912098.1

17. Methionine synthase (METS), EC 2.1.1.13
   5-Methyltetrahydrofolate + L-Homocysteine → H+ + L-Methionine + 5,6,7,8-Tetrahydrofolate  (cytosol)
   Genes: WP_016912522.1 or (WP_016911747.1 and WP_016911748.1)

18. METS (METS_1), EC 2.1.1.13
   5-Methyltetrahydrofolate + L-Homocysteine → L-Methionine + 5,6,7,8-Tetrahydrofolate  (cytosol)
   Genes: WP_016912522.1

19. Homoserine O-succinyltransferase (HSST), EC 2.3.1.46
   L-Homoserine + Succinyl-CoA → Coenzyme A + O-Succinyl-L-homoserine  (cytosol)

20. O-succinylhomoserine lyase (L-cysteine) (SHSL1), EC 2.5.1.48
   L-Cysteine + O-Succinyl-L-homoserine → L-Cystathionine + H+ + Succinate  (cytosol)
   Genes: WP_016912345.1 or I6J10_RS00710

21. O-succinylhomoserine lyase (H2S) (SHSL2r), EC 2.5.1.48
   Hydrogen sulfide + O-Succinyl-L-homoserine → H+ + L-Homocysteine + Succinate  (cytosol)
   Genes: I6J10_RS00710

22. O succinylhomoserine lyase  elimination   reversible (SHSL4r), EC 4.2.99.9
   H2O + O-Succinyl-L-homoserine → 2-Oxobutanoate + H+ + Ammonium + Succinate  (cytosol)
   Genes: WP_016913051.1